Cyanoamino acid metabolism - Halorhabdus sp. SVX81
KEGG pathway hasv00460
Organism: Halorhabdus sp. SVX81 (Prokaryotes > Archaea > Methanobacteriota > Halorhabdus)
The steps and any description are KEGG's general ones. This genome's genes are matched to them by orthology.
Class: Metabolism > Metabolism of other amino acids

[Reactions]
  L-Asparagine => L-Aspartate. L-Asparagine + H2O <=> L-Aspartate + Ammonia (R00485, EC 3.5.1.1). Catalysed by L-asparaginase / beta-aspartyl-peptidase: iaaA (SVXHr_1160).
  Dhurrin => (S)-4-Hydroxymandelonitrile. Dhurrin + H2O <=> (S)-4-Hydroxymandelonitrile + beta-D-Glucose (R10035, EC 3.2.1.21). Catalysed by beta-glucosidase: bglX2 (SVXHr_0257), bglX3 (SVXHr_0447), bglX4 (SVXHr_0562), bglX7 (SVXHr_1739).
  Glycine <=> L-Serine. 5,10-Methylenetetrahydrofolate + Glycine + H2O <=> Tetrahydrofolate + L-Serine (R00945, EC 2.1.2.1). Catalysed by glycine hydroxymethyltransferase: glyA (SVXHr_1638).
  Prunasin => Mandelonitrile. Prunasin + H2O <=> Mandelonitrile + D-Glucose (R02558, EC 3.2.1.21). Catalysed by beta-glucosidase: bglX2, bglX3, bglX4, bglX7.
  Amygdalin => Prunasin. Prunasin + D-Glucose <=> Amygdalin + H2O (R02985, EC 3.2.1.21). Catalysed by beta-glucosidase: bglX2, bglX3, bglX4, bglX7.
  Lotaustralin => (2R)-2-Hydroxy-2-methylbutanenitrile. Lotaustralin + H2O <=> (2R)-2-Hydroxy-2-methylbutanenitrile + beta-D-Glucose (R10039, EC 3.2.1.21). Catalysed by beta-glucosidase: bglX2, bglX3, bglX4, bglX7.
  Linamarin => Acetone cyanohydrin. Linamarin + H2O <=> Acetone cyanohydrin + beta-D-Glucose (R10040, EC 3.2.1.21). Catalysed by beta-glucosidase: bglX2, bglX3, bglX4, bglX7.
